Ascorbate and aldarate metabolism in Bacteroides thetaiotaomicron
Subsystem of 818.1357 (emmamglass/ProbioticsAndWomensHealth), a genome-scale metabolic model of Bacteroides thetaiotaomicron. It holds 4 reactions and 6 genes.
The model file names no subsystems; reactions are grouped by the subsystem or pathway that their identifiers have in BiGG, VMH, KEGG or MetaCyc, so a group may be only a fragment of its pathway.
Identifiers like ccz:CCALI_02601 are KEGG genes, often of other species, which seem to stand in for this genome's matching genes.

reaction | equation | compartment | EC | gene rule | PMID
L-Galactose:Nad+ 1-Oxidoreductase | L-Galactose + NAD <-> L-Galactono-1,4-lactone + NADH + H+ | cytosol | 1.1.1.122, 1.1.1.316 | ccz:CCALI_02601 or ppsc:EHS13_10495 | -
L-Gulono-1,4-lactone lactonohydrolase | L-Gulonolactone + H2O <-> Gulonate + H+ | cytosol | 3.1.1.17, 3.1.1.25 | run:DR864_22395 | -
rxn07486 | L-Ascorbate + Protein N-pros-phosphohistidine <-> L-Ascorbate 6-phosphate + Protein histidine | cytosol | 2.7.1.69 | ppy:PPE_03460 | -
L-ascorbate 6-phosphate lactonase | L-Ascorbate 6-phosphate + H2O <-> 3-keto-L-gulonate-6-phosphate | cytosol | 3.1.1.- | plen:EIM92_01785 or pvo:PVOR_27080 | -

Genes: plen:EIM92_01785, pvo:PVOR_27080, ccz:CCALI_02601, ppsc:EHS13_10495, run:DR864_22395, ppy:PPE_03460